One subsystem of Path2Models BMID000000141312, a genome-scale metabolic model of Metallosphaera cuprina (strain Ar-4): 6 reactions and 14 genes.
The model assigns no subsystems; reactions are grouped by the KEGG pathway of their KEGG reaction, so a group may be only a fragment of its pathway. Arrows are two-way because the pipeline did not curate directions.

1. 1D-myo-inositol-3-phosphate lyase (isomerizing), EC 5.5.1.4
   beta-D-glucose 6-phosphate(2-) <=> 1D-myo-inositol 3-phosphate(2-)  (intracellular)
   Genes: MCUP_RS01950 [Mcup_0380] or MCUP_RS02730 [Mcup_0534] or MetaCyc_GHTI_551_MONOMER

2. dTDP-6-deoxy-L-talose:NADP+ 4-oxidoreductase, EC 1.1.1.133, 1.1.1.134
   H(+) + dTDP-4-dehydro-6-deoxy-L-mannose(2-) + NADPH <=> NADP(+) + dTDP-6-deoxy-beta-L-mannose  (intracellular)
   Genes: rfbD [Mcup_0923] or MCUP_RS06375 [Mcup_1364] or MetaCyc_GHTI_947_MONOMER or MetaCyc_GHTI_1388_MONOMER

3. dTDP-4-dehydro-6-deoxy-D-glucose 3,5-epimerase, EC 5.1.3.13
   dTDP-4-dehydro-6-deoxy-L-mannose(2-) <=> dTDP-4-dehydro-6-deoxy-alpha-D-glucose  (intracellular)
   Genes: rfbC [Mcup_0922] or MetaCyc_GHTI_946_MONOMER

4. dTDPglucose 4,6-hydro-lyase, EC 4.2.1.46
   H2O + dTDP-4-dehydro-6-deoxy-alpha-D-glucose <=> dTDP-alpha-D-glucose  (intracellular)
   Genes: rfbB [Mcup_0925]

5. dTTP:alpha-D-glucose-1-phosphate thymidylyltransferase, EC 2.7.7.24, 2.7.7.33
   H(+) + diphosphate(3-) + dTDP-alpha-D-glucose <=> H(+) + dTTP(3-) + alpha-D-glucose 1-phosphate(2-)  (intracellular)
   Genes: MCUP_RS03205 [Mcup_0626] or MCUP_RS04640 [Mcup_0924] or MetaCyc_GHTI_948_MONOMER

6. alpha-D-Glucose 1-phosphate 1,6-phosphomutase, EC 5.4.2.2, 5.4.2.5
   beta-D-glucose 6-phosphate(2-) <=> alpha-D-glucose 1-phosphate(2-)  (intracellular)
   Genes: glmM [Mcup_1849]

Genes: MCUP_RS01950, MCUP_RS02730, MetaCyc_GHTI_551_MONOMER, rfbD, MCUP_RS06375, MetaCyc_GHTI_947_MONOMER, MetaCyc_GHTI_1388_MONOMER, rfbC, MetaCyc_GHTI_946_MONOMER, rfbB, MCUP_RS03205, MCUP_RS04640, MetaCyc_GHTI_948_MONOMER, glmM

Subsystem: Streptomycin biosynthesis